1338 (emmaatlls/git_repository_emma): Lipids
Organism: an organism or community that the file does not name
9 reactions and 11 genes.
The model file names no subsystems; reactions are grouped by the subsystem or pathway that their identifiers have in BiGG, VMH, KEGG or MetaCyc, so a group may be only a fragment of its pathway.

reaction | equation | compartment | EC | gene rule | PMID
ACACT5r_1: Acetyl CoA C acyltransferase  decanoyl CoA | Acetyl-CoA + Decanoyl CoA <-> 3-Oxododecanoyl-CoA + CoA | cytosol | 2.3.1.16 | JHFHOD_03851 | -
ACACT6r_1: Acetyl CoA C acyltransferase  dodecanoyl CoA | Acetyl-CoA + Dodecanoyl CoA n C120CoA <-> 3-Oxotetradecanoyl-CoA + CoA | cytosol | - | JHFHOD_03851 | -
ACOAD20: Acyl CoA dehydrogenase  2 methylbutnoyl CoA | 2 2-Methylbutanoyl-CoA + O2 -> 2 Trans-2-Methylbut-2-enoyl-CoA + 2 H2O | cytosol | 1.3.99.2 | JHFHOD_02479 or JHFHOD_02713 | -
ACOAD4_1: Acyl CoA dehydrogenase  decanoyl CoA | Decanoyl CoA + NAD+ <-> Trans-Dec-2-enoyl-CoA + H+ + NADH | cytosol | 1.3.99.3 | JHFHOD_04683 | -
ACOAD5_1: Acyl CoA dehydrogenase  dodecanoyl CoA | Dodecanoyl CoA n C120CoA + NAD+ <-> H+ + NADH + Trans Dodec 2 enoyl CoA | cytosol | - | JHFHOD_04683 | -
ACOAD7: Acyl-CoA dehydrogenase (hexadecanoyl-CoA) | NAD+ + Palmitoyl-CoA (n-C16:0CoA) <-> H+ + Trans-Hexadec-2-enoyl-CoA + NADH | cytosol | - | JHFHOD_04683 | -
HACD1_1: 3 hydroxyacyl CoA dehydrogenase  acetoacetyl CoA | Acetoacetyl-CoA + H+ + NADH <-> S 3 Hydroxybutyryl CoA + NAD+ | cytosol | 1.1.1.35 | JHFHOD_03918 or JHFHOD_04491 | -
HACOADr: 3 hydroxyacyl CoA dehydrogenase | 3-Hydroxy-2-methylpropanoate + NAD+ -> H+ + S Methylmalonate semialdehyde + NADH | cytosol | - | JHFHOD_03918 | -
KAS2: B-ketoacyl synthetase (n-C14:0) | Acetyl-CoA + 17 H+ + 6 Malonyl CoA + 12 NADPH -> 6 CO2 + 7 CoA + 5 H2O + 12 NADP+ + Tetradecanoate (n-C14:0) | cytosol | 2.3.1.41 | (JHFHOD_02851 and JHFHOD_03462 and JHFHOD_04006 and JHFHOD_04012) or (JHFHOD_02851 and JHFHOD_03462 and JHFHOD_04006 and JHFHOD_05072) | -

Genes: JHFHOD_03851, JHFHOD_02479, JHFHOD_02713, JHFHOD_04683, JHFHOD_03918, JHFHOD_04491, JHFHOD_02851, JHFHOD_03462, JHFHOD_04006, JHFHOD_04012, JHFHOD_05072